unknown_taxon_SEED_model (freiburgermsu/CommScores): Citrate cycle (TCA cycle)
Organism: an organism or community that the file does not name
11 reactions and 22 genes.
The model file names no subsystems; reactions are grouped by the subsystem or pathway that their identifiers have in BiGG, VMH, KEGG or MetaCyc, so a group may be only a fragment of its pathway.

1. (S)-malate:NAD+ oxidoreductase (rxn00248_c0), EC 1.1.1.299, 1.1.1.37
   NAD + L-Malate <-> NADH + Oxaloacetate + H+  (cytosol)
   Genes: KA_S6_assembly.RAST.CDS.3391 or KA_S6_assembly.RAST.CDS.3391_mRNA

2. acetyl CoA oxaloacetate C acetyltransferase thioester hydrolysing (rxn00256_c0), EC 2.3.3.1, 2.3.3.16, 2.3.3.3
   H2O + Acetyl-CoA + Oxaloacetate -> CoA + H+ + Citrate  (cytosol)
   Genes: KA_S6_assembly.RAST.CDS.138 or KA_S6_assembly.RAST.CDS.138_mRNA

3. citrate hydro lyase cis aconitate forming (rxn00974_c0), EC 4.2.1.3, 4.2.1.4
   Citrate <-> H2O + cis-Aconitate  (cytosol)
   Genes: KA_S6_assembly.RAST.CDS.2544 or KA_S6_assembly.RAST.CDS.1743

4. isocitrate hydro lyase cis aconitate forming (rxn01388_c0), EC 4.2.1.3
   Isocitrate <-> H2O + cis-Aconitate  (cytosol)
   Genes: KA_S6_assembly.RAST.CDS.2544 or KA_S6_assembly.RAST.CDS.1743

5. Succinate:CoA ligase (ADP-forming) (rxn00285_c0), EC 6.2.1.5
   ATP + CoA + Succinate <-> ADP + Phosphate + Succinyl-CoA  (cytosol)
   Genes: (KA_S6_assembly.RAST.CDS.129 or KA_S6_assembly.RAST.CDS.129_mRNA) and (KA_S6_assembly.RAST.CDS.130 or KA_S6_assembly.RAST.CDS.130_mRNA)

6. succinyl-CoA:enzyme N6-(dihydrolipoyl)lysine S-succinyltransferase (rxn01872_c0), EC 2.3.1.61
   Succinyl-CoA + Dihydrolipoamide <-> CoA + S-Succinyldihydrolipoamide  (cytosol)
   Genes: KA_S6_assembly.RAST.CDS.131 or KA_S6_assembly.RAST.CDS.131_mRNA

7. 3-Carboxy-1-hydroxypropyl-ThPP:lipoamde (rxn02376_c0), EC 1.2.4.2
   Lipoamide + 3-Carboxy-1-hydroxypropyl-ThPP <-> TPP + S-Succinyldihydrolipoamide  (cytosol)
   Genes: KA_S6_assembly.RAST.CDS.132 or KA_S6_assembly.RAST.CDS.132_mRNA

8. 2-Oxoglutarate:Thiamin diphosphate 2-oxidoreductase(decarboxylating (rxn00441_c0), EC 1.2.4.2
   2-Oxoglutarate + TPP + H+ -> CO2 + 3-Carboxy-1-hydroxypropyl-ThPP  (cytosol)
   Genes: KA_S6_assembly.RAST.CDS.132 or KA_S6_assembly.RAST.CDS.132_mRNA

9. S malate hydro lyase fumarate forming (rxn00799_c0), EC 4.2.1.2
   L-Malate <-> H2O + Fumarate  (cytosol)
   Genes: (KA_S6_assembly.RAST.CDS.1341 or KA_S6_assembly.RAST.CDS.1341_mRNA) or (KA_S6_assembly.RAST.CDS.304 or KA_S6_assembly.RAST.CDS.304_mRNA) or (KA_S6_assembly.RAST.CDS.1342 or KA_S6_assembly.RAST.CDS.1342_mRNA)

10. Isocitrate:NADP+ oxidoreductase (decarboxylating) (rxn01387_c0), EC 1.1.1.42
   NADP + Isocitrate <-> NADPH + H+ + Oxalosuccinate  (cytosol)
   Genes: KA_S6_assembly.RAST.CDS.2937 or KA_S6_assembly.RAST.CDS.2937_mRNA

11. oxalosuccinate carboxy lyase 2 oxoglutarate forming (rxn00199_c0), EC 1.1.1.42, 4.1.1.-
   H+ + Oxalosuccinate -> CO2 + 2-Oxoglutarate  (cytosol)
   Genes: KA_S6_assembly.RAST.CDS.2937 or KA_S6_assembly.RAST.CDS.2937_mRNA

Genes: KA_S6_assembly.RAST.CDS.2937, KA_S6_assembly.RAST.CDS.2937_mRNA, KA_S6_assembly.RAST.CDS.132, KA_S6_assembly.RAST.CDS.132_mRNA, KA_S6_assembly.RAST.CDS.131, KA_S6_assembly.RAST.CDS.131_mRNA, KA_S6_assembly.RAST.CDS.3391, KA_S6_assembly.RAST.CDS.3391_mRNA, KA_S6_assembly.RAST.CDS.129, KA_S6_assembly.RAST.CDS.129_mRNA, KA_S6_assembly.RAST.CDS.130, KA_S6_assembly.RAST.CDS.130_mRNA, KA_S6_assembly.RAST.CDS.1341, KA_S6_assembly.RAST.CDS.1341_mRNA, KA_S6_assembly.RAST.CDS.304, KA_S6_assembly.RAST.CDS.304_mRNA, KA_S6_assembly.RAST.CDS.1342, KA_S6_assembly.RAST.CDS.1342_mRNA, KA_S6_assembly.RAST.CDS.2544, KA_S6_assembly.RAST.CDS.1743, KA_S6_assembly.RAST.CDS.138, KA_S6_assembly.RAST.CDS.138_mRNA